One subsystem of Path2Models BMID000000141513, a genome-scale metabolic model of Thermomonospora curvata (strain ATCC 19995 / DSM 43183 / JCM 3096 / NCIMB 10081): 4 reactions and 2 genes.
The model assigns no subsystems; reactions are grouped by the KEGG pathway of their KEGG reaction, so a group may be only a fragment of its pathway. Arrows are two-way because the pipeline did not curate directions.

- 2 5'-deoxyadenosine + 2 L-methionine zwitterion + a [lipoyl-carrier protein] N6-lipoyl-L-lysine <=> 2 S-adenosyl-L-methionine + Protein N6-(octanoyl)lysine + 2 a sulfur acceptor in the intracellular. protein N6-(octanoyl)lysine:sulfur sulfurtransferase (EC 2.8.1.8), encoded by Tcur_3099.
- apoprotein + octanoyl-[acyl-carrier protein] <=> Protein N6-(octanoyl)lysine + holo-[acyl-carrier protein] in the intracellular. octanoyl-[acp]:protein N6-octanoyltransferase (EC 2.3.1.181), encoded by Tcur_3096.
- holo-[acyl-carrier protein] + a [lipoyl-carrier protein] N6-lipoyl-L-lysine <=> Lipoyl-[acp] + apoprotein in the intracellular. lipoyl-[acp]:protein N6-lipoyltransferase (EC 2.3.1.181), encoded by Tcur_3096.
- 2 5'-deoxyadenosine + 2 L-methionine zwitterion + Lipoyl-[acp] <=> 2 S-adenosyl-L-methionine + 2 a sulfur acceptor + octanoyl-[acyl-carrier protein] in the intracellular. octanoyl-[acp]:sulfur sulfurtransferase (EC 2.8.1.8), encoded by Tcur_3099.

Subsystem: Lipoic acid metabolism